AGORA2 Parabacteroides sp D26: Glyoxylate and dicarboxylate metabolism
Organism: Parabacteroides sp D26
5 reactions and 8 genes.
Reactions are grouped by the subsystem they have in other AGORA2 strains.

1. Glycolaldehyde dehydrogenase, EC 1.2.1.21
   glycolaldehyde + H2O + NAD+ ⇌ glycolate + 2 H+ + NADH  (cytoplasm)
   Genes: HMPREF1000_RS07900

2. Glycolate dehydrogenase (NAD), EC 1.1.1.26
   glyoxylate + H+ + NADH → glycolate + NAD+  (cytoplasm)
   Genes: (HMPREF1000_RS17620 or HMPREF1000_RS00460) and (HMPREF1000_RS00460 or HMPREF1000_RS17620)

3. Glycolate Dehydrogenase (NADP), EC 1.1.1.79
   glyoxylate + H+ + NADPH → glycolate + NADP+  (cytoplasm)
   Genes: (HMPREF1000_RS00460 or HMPREF1000_RS17620) and (HMPREF1000_RS00460 or HMPREF1000_RS17620)

4. hydroxypyruvate isomerase, EC 5.3.1.22
   3-hydroxypyruvate ⇌ 2-Hydroxy-3-oxopropanoate  (cytoplasm)
   Genes: HMPREF1000_RS10830

5. Phosphoglycolate Phosphatase, EC 3.1.3.18
   2-phosphonatoglycolate(3-) + H2O → glycolate + phosphate  (cytoplasm)
   Genes: HMPREF1000_RS05135 or HMPREF1000_RS14995 or HMPREF1000_RS11785 or HMPREF1000_RS05225

Genes: HMPREF1000_RS07900, HMPREF1000_RS17620, HMPREF1000_RS00460, HMPREF1000_RS10830, HMPREF1000_RS05135, HMPREF1000_RS14995, HMPREF1000_RS11785, HMPREF1000_RS05225